Gut microbiome atlas model msp_0005: Reactions with no subsystem (part 2 of 4)
Organism: Escherichia coli (metagenomic species pangenome msp_0005)
692 reactions.

150. 2-acyl-glycerophospho-ethanolamine acyltransferase (n-C14:1), EC 2.3.1.40
   ATP + H+ + tetradecenoate + 2-Acyl-sn-glycero-3-phosphoethanolamine tetradec-7-enoyl → PPi + AMP + phosphatidylethanolamine ditetradec-7-enoyl  (cytosol)

151. Phosphatidylserine decarboxylase (n-C14:1), EC 4.1.1.65
   2 H+ + phosphatidylserine ditetradec-7-enoyl ⇌ CO2 + phosphatidylethanolamine ditetradec-7-enoyl  (cytosol)

152. 2-acyl-glycerophospho-glycerol acyltransferase (n-C14:1), EC 2.3.1.40
   ATP + H+ + tetradecenoate + 2-Acyl-sn-glycero-3-phosphoglycerol tetradec-7-enoyl → PPi + AMP + Phosphatidylglycerol ditetradec-7-enoyl  (cytosol)

153. fatty-acid-CoA ligase (tetradecenoate transport via vectoral Co-A coupling), EC 6.2.1.3
   ATP + CoA + H+ + tetradecenoate → PPi + AMP + Tetradecenoyl-CoA  (cytosol)

154. tetradecenoyl-coa cis-trans isomerization, EC 5.3.3.8
   Tetradecenoyl-CoA ⇌ (2E)-Tetradecenoyl-CoA  (cytosol)

155. CDP-diacylglycerol synthetase (n-C14:1), EC 2.7.7.41
   CTP + 1,2-ditetradec-7-enoyl-sn-glycerol 3-phosphate ⇌ PPi + CDP-1,2-ditetradec-7-enoylglycerol  (cytosol)

156. Phosphatidylserine syntase (n-C14:1), EC 2.7.8.8
   L-Serine + CDP-1,2-ditetradec-7-enoylglycerol → CMP + H+ + phosphatidylserine ditetradec-7-enoyl  (cytosol)

157. CDP-diacylglycerol synthetase (n-C12:0), EC 2.7.7.41
   CTP + 1,2-didodecanoyl-sn-glycerol 3-phosphate ⇌ PPi + CDP-1,2-didodecanoylglycerol  (cytosol)

158. Phosphatidylserine syntase (n-C12:0), EC 2.7.8.8
   L-Serine + CDP-1,2-didodecanoylglycerol → CMP + H+ + phosphatidylserine didodecanoyl  (cytosol)

159. CDP-diacylglycerol synthetase (n-C18:1), EC 2.7.7.41
   CTP + 1,2-dioctadec-11-enoyl-sn-glycerol 3-phosphate ⇌ PPi + CDP-1,2-dioctadec-11-enoylglycerol  (cytosol)

160. Phosphatidylserine syntase (n-C18:1), EC 2.7.8.8
   L-Serine + CDP-1,2-dioctadec-11-enoylglycerol → CMP + H+ + phosphatidylserine dioctadec-11-enoyl  (cytosol)

161. fatty-acyl-ACP hydrolase, EC 3.1.2.14
   H2O + Octadecenoyl-ACP → H+ + ACP + octadecenoate  (cytosol)

162. 3-oxoacyl-[acyl-carrier-protein] reductase (n-C18:1), EC 1.1.1.100
   NADPH + H+ + 3-oxo-cis-vacc-11-enoyl-[acyl-carrier protein] → NADP + (R)-3-hydroxy-cis-vacc-11-enoyl-[acyl-carrier protein]  (cytosol)

163. fatty-acyl-ACP hydrolase, EC 3.1.2.14
   H2O + Hexadecenoyl-ACP → H+ + ACP + hexadecenoate  (cytosol)

164. 3-oxoacyl-[acyl-carrier-protein] reductase (n-C16:1), EC 1.1.1.100
   NADPH + H+ + 3-oxo-cis-palm-9-eoyl-[acyl-carrier protein] → NADP + (R)-3-hydroxy-cis-palm-9-eoyl-[acyl-carrier protein]  (cytosol)

165. fatty-acyl-ACP hydrolase, EC 3.1.2.14
   H2O + Tetradecenoyl-ACP → H+ + ACP + tetradecenoate  (cytosol)

166. Lysophospholipase L1 (2-acylglycerophosphotidate, n-C14:0) (periplasm), EC 3.1.1.5
   H2O + 1-tetradecanoyl-sn-glycerol 3-phosphate → H+ + Glycerol-3-phosphate + Myristic acid  (cytosol)

167. 2-acyl-glycerophospho-ethanolamine acyltransferase (n-C14:0), EC 2.3.1.40
   ATP + H+ + Myristic acid + 2-Acyl-sn-glycero-3-phosphoethanolamine tetradecanoyl → PPi + AMP + phosphatidylethanolamine ditetradecanoyl  (cytosol)

168. Phosphatidylserine decarboxylase (n-C14:0), EC 4.1.1.65
   2 H+ + phosphatidylserine ditetradecanoyl ⇌ CO2 + phosphatidylethanolamine ditetradecanoyl  (cytosol)

169. 2-acyl-glycerophospho-glycerol acyltransferase (n-C14:0), EC 2.3.1.40
   ATP + H+ + Myristic acid + 2-Acyl-sn-glycero-3-phosphoglycerol tetradecanoyl → PPi + AMP + Phosphatidylglycerol ditetradecanoyl  (cytosol)

170. myristoyl-1-acylglycerol-3-phosphate O-acyltransferase, EC 2.3.1.51
   Myristoyl-CoA + 1-tetradecanoyl-sn-glycerol 3-phosphate → CoA + 1,2-ditetradecanoyl-sn-glycerol 3-phosphate  (cytosol)

171. CDP-diacylglycerol synthetase (n-C14:0), EC 2.7.7.41
   CTP + 1,2-ditetradecanoyl-sn-glycerol 3-phosphate ⇌ PPi + CDP-1,2-ditetradecanoylglycerol  (cytosol)

172. Phosphatidylserine syntase (n-C14:0), EC 2.7.8.8
   L-Serine + CDP-1,2-ditetradecanoylglycerol → CMP + H+ + phosphatidylserine ditetradecanoyl  (cytosol)

173. 3-oxoacyl-[acyl-carrier-protein] reductase (n-C18:0), EC 1.1.1.100
   NADPH + H+ + 3-Oxooctadecanoyl-[acyl-carrier protein] → NADP + R-3-Hydroxyoctadecanoyl-acyl-carrierprotein-  (cytosol)

174. b-ketoacyl synthetase (n-C14:0), EC 2.3.1.41
   12 NADPH + Acetyl-CoA + 17 H+ + 6 Malonyl-CoA → 5 H2O + 12 NADP + 7 CoA + 6 CO2 + Myristic acid  (cytosol)

175. Acyl-CoA:beta-D-galactoside 6-acetyltransferase, EC 2.3.1.18
   Acetyl-CoA + beta-D-Galactoside → CoA + 6-Acetyl-beta-D-galactoside  (cytosol)

176. Acetyl-CoA:heparan-alpha-D-glucosaminide N-acetyltransferase, EC 2.3.1.78
   Acetyl-CoA + Heparan sulfate alpha-D-glucosaminide ⇌ CoA + Heparan sulfate N-acetyl-alpha-D-glucosaminide  (cytosol)

177. D-glucose O-acetyltransferase, EC 2.3.1.79
   Acetyl-CoA + D-Glucose → CoA + 6-Acetyl-D-glucose  (cytosol)

178. Acetyl-CoA:hexanoate-CoA transferase, EC 2.8.3.8
   Acetyl-CoA + Hexanoate ⇌ Acetate + Hexanoyl-CoA  (cytosol)

179. Acetate:citrate-(pro-3S)-lyase(thiol-form) ligase (AMP-forming), EC 6.2.1.22
   ATP + Acetate + H+ + Citrate (pro-3S)-lyase (thiol form) ⇌ PPi + AMP + Citrate (pro-3S)-lyase (acetyl form)  (cytosol)

180. Spermidine acetyltransferase (N8), EC 2.3.1.57
   Acetyl-CoA + Spermidine → CoA + H+ + N8-Acetylspermidine  (cytosol)

181. Spermidine acetyltransferase (spermine), EC 2.3.1.57
   2 Acetyl-CoA + Spermine → 2 CoA + 2 H+ + N1,N12-Diacetylspermine  (cytosol)

182. b-ketoacyl synthetase (n-C18:0), EC 2.3.1.41
   16 NADPH + Acetyl-CoA + 23 H+ + 8 Malonyl-CoA → 7 H2O + 16 NADP + 9 CoA + 8 CO2 + ocdca  (cytosol)

183. b-ketoacyl synthetase (n-C18:1), EC 2.3.1.41
   15 NADPH + Acetyl-CoA + 22 H+ + 8 Malonyl-CoA → 7 H2O + 15 NADP + 9 CoA + 8 CO2 + octadecenoate  (cytosol)

184. b-ketoacyl synthetase (n-C16:1), EC 2.3.1.41
   13 NADPH + Acetyl-CoA + 19 H+ + 7 Malonyl-CoA → 6 H2O + 13 NADP + 8 CoA + 7 CO2 + hexadecenoate  (cytosol)

185. Acetyl-CoA:histone acetyltransferase, EC 2.3.1.48
   Acetyl-CoA + Histone-L-lysine → CoA + Acetylhistone  (cytosol)

186. acetyl-CoA:phosphinothricin N-acetyltransferase, EC 2.3.1.183
   Acetyl-CoA + Phosphinothricin ⇌ CoA + N-Acetylphinothricin  (cytosol)

187. 10-Formyltetrahydrofolate:L-glutamate ligase (ADP-forming), EC 6.3.2.12, 6.3.2.17
   ATP + L-Glutamate + 10-Formyltetrahydrofolate → ADP + Phosphate + H+ + 10-Formyl-THF-L-glutamate  (cytosol)

188. 10-Formyltetrahydrofolyl L-glutamate:L-glutamate gamma-ligase, EC 6.3.2.17
   ATP + L-Glutamate + 10-Formyl-THF-L-glutamate → ADP + Phosphate + H+ + 10-Formyl-THF-polyglutamate  (cytosol)

189. 4-Hydroxy-L-glutamate:2-oxoglutarate aminotransferase, EC 2.6.1.23, 2.6.1.1
   2-Oxoglutarate + 4-Hydroxy-L-glutamate ⇌ L-Glutamate + 4-Hydroxy-2-oxoglutarate  (cytosol)

190. (5-Glutamyl)-peptide:amino-acid 5-glutamyltransferase, EC 2.3.2.2
   L-Glutamate + H+ + L-3-Cyanoalanine → H2O + CO2 + gamma-Glutamyl-3-aminopropiononitrile  (cytosol)

191. L-Glutamate:ferredoxin oxidoreductase (transaminating), EC 1.4.7.1
   2 L-Glutamate + Oxidizedferredoxin ⇌ 2-Oxoglutarate + L-Glutamine + 2 H+ + Reducedferredoxin  (cytosol)

192. Oxalosuccinate:NADP+ oxidoreductase (decarboxylating), EC 1.1.1.42
   NADPH + CO2 + 2-Oxoglutarate → NADP + 2 H+ + Oxalosuccinate  (cytosol)

193. 2-oxoglutarate synthase (rev), EC 1.2.7.3
   CO2 + H+ + Succinyl-CoA + Reducedferredoxin ⇌ CoA + 2-Oxoglutarate + Oxidizedferredoxin  (cytosol)

194. rxn11732, EC 1.1.1.95
   NADH + 2-Oxoglutarate + H+ → NAD + 2-Hydroxyglutarate  (cytosol)

195. rxn11735, EC 6.4.1.7
   ATP + 2-Oxoglutarate + H2CO3 → ADP + Phosphate + H+ + Oxalosuccinate  (cytosol)

196. Reduced ferredoxin:H+ oxidoreductase, EC 1.12.7.2
   2 Oxidizedferredoxin + H2 → 2 H+ + 2 Reducedferredoxin  (cytosol)

197. Ferredoxin:NADP+ oxidoreductase, EC 1.18.1.2
   NADP + H+ + Reducedferredoxin ⇌ NADPH + Oxidizedferredoxin  (cytosol)

198. rxn05938, EC 1.2.7.1
   CoA + Pyruvate + Oxidizedferredoxin → CO2 + Acetyl-CoA + H+ + Reducedferredoxin  (cytosol)

199. 2-oxobutanoate:ferredoxin 2-oxidoreductase (CoA-propionylating), EC 1.2.7.1, 1.2.7.2
   CoA + 2-Oxobutyrate + Oxidizedferredoxin ⇌ CO2 + H+ + Propionyl-CoA + Reducedferredoxin  (cytosol)

200. 3-(indol-3-yl)pyruvate:ferredoxin oxidoreductase, EC 1.2.7.8
   CO2 + H+ + S-2-(Indol-3-yl)acetyl-CoA + Reducedferredoxin → CoA + Indolepyruvate + Oxidizedferredoxin  (cytosol)

201. (5-Glutamyl)-peptide:amino-acid 5-glutamyltransferase, EC 2.3.2.2
   H2O + R-S-Glutathione ⇌ L-Glutamate + R-S-Alanylglycine  (cytosol)

202. rxn04286
   dTDP-4-oxo-6-deoxy-D-glucose ⇌ dTDP-3-oxo-6-deoxy-D-glucose  (cytosol)

203. Acetyl-CoA:glycine C-acetyltransferase, EC 2.3.1.29
   CoA + 2-Amino-acetoacetate → Acetyl-CoA + Glycine  (cytosol)

204. Glycodeoxycholate amidohydrolase, EC 3.5.1.24
   H2O + Glycodeoxycholate ⇌ Glycine + Deoxycholate  (cytosol)

205. aminopeptidase (pro-gly), EC 3.4.11.2
   H2O + L-Prolinylglycine ⇌ Glycine + L-Proline  (cytosol)

206. glycine-cleavage complex (lipoamide), mitochondrial, EC 1.4.4.2
   Glycine + H+ + Lipoamide ⇌ CO2 + S-aminomethyldihydrolipoamide  (cytosol)

207. glycine-cleavage system (lipoamide) irreversible, mitochondrial, EC 2.1.2.10
   Tetrahydrofolate + S-aminomethyldihydrolipoamide ⇌ NH3 + 5-10-Methylenetetrahydrofolate + Dihydrolipoamide  (cytosol)

208. 5-Methyltetrahyfrofolate:(acceptor) oxidoreductase, EC 1.5.1.20, 1.7.99.5
   5-10-Methylenetetrahydrofolate + FADH2 ⇌ FAD + 5-Methyltetrahydrofolate  (cytosol)

209. 5,10-Methylenetetrahydrofolate:tRNA-UpsiC, EC 2.1.1.74
   5-10-Methylenetetrahydrofolate + FADH2 + tRNA UpsiC → FAD + Tetrahydrofolate + tRNA TpsiC  (cytosol)

210. 5,6,7,8-Tetrahydrofolate:NAD+ oxidoreductase, EC 1.5.1.3
   NAD + Tetrahydrofolate → NADH + 3 H+ + Folate  (cytosol)

211. 5,6,7,8-Tetrahydrofolate:NADP+ oxidoreductase, EC 1.5.1.3
   NADP + Tetrahydrofolate → NADPH + 3 H+ + Folate  (cytosol)

212. TMDSf, EC 2.1.1.45
   5-10-Methylenetetrahydrofolate + dUMP + FMNH2 ⇌ FMN + Tetrahydrofolate + dTMP  (cytosol)

213. PDH2, EC 1.2.7.1
   CoA + Pyruvate + FMN + H+ → CO2 + Acetyl-CoA + FMNH2  (cytosol)

214. Dihydrolipoamide:NAD+ oxidoreductase, EC 1.8.1.4
   NAD + Dihydrolipoamide ⇌ NADH + H+ + Lipoamide  (cytosol)

215. pyruvate:[dihydrolipoyllysine-residue, EC 1.2.4.1
   Pyruvate + H+ + Lipoamide → CO2 + S-Acetyldihydrolipoamide  (cytosol)

216. 3-methyl-2-oxobutanoate:[dihydrolipoyllysine-residue, EC 1.2.4.4
   H+ + 3-Methyl-2-oxobutanoate + Lipoamide → CO2 + S-(2-Methylpropionyl)-dihydrolipoamide  (cytosol)

217. 4-methyl-2-oxopentanoate:[dihydrolipoyllysine-residue, EC 1.2.4.4
   H+ + 4MOP + Lipoamide → CO2 + S-(3-Methylbutanoyl)-dihydrolipoamide  (cytosol)

218. (S)-3-Methyl-2-oxopentanoate:[dihydrolipoyllysine-residue, EC 1.2.4.4
   H+ + Lipoamide + 3MOP → CO2 + S-(2-Methylbutanoyl)-dihydrolipoamide  (cytosol)

219. 4-methyl-2-oxopentanoate:[dihydrolipoyllysine-residue, EC 1.2.4.4
   H+ + 4MOP + Lipoamide → CO2 + S-(3-Methylbutanoyl)-dihydrolipoamide-E  (cytosol)

220. (S)-3-Methyl-2-oxopentanoate:[dihydrolipoyllysine-residue, EC 1.2.4.4
   H+ + Lipoamide + 3MOP → CO2 + S-(2-Methylbutanoyl)-dihydrolipoamide-E  (cytosol)

221. Glutaryl-CoA:dihydrolipoamide S-succinyltransferase, EC 2.3.1.61
   Glutaryl-CoA + Dihydrolipoamide ⇌ CoA + S-Glutaryldihydrolipoamide  (cytosol)

222. thiazole phosphate synthesis (xylulose 5-phosphate), yeast-specific
   Glycine + H+ + L-Cysteine + D-Xylulose5-phosphate + O-Acetyl-L-homoserine → 3 H2O + CO2 + NH3 + Pyruvate + Acetate + GABA + 4-Methyl-5--2-phosphoethyl-thiazole  (cytosol)

223. Cystathionine L-homocysteine-lyase (deaminating), EC 4.4.1.8
   H2O + Cystathionine ⇌ NH3 + Pyruvate + Homocysteine  (cytosol)

224. 2-Acetolactate pyruvate-lyase (carboxylating), EC 2.2.1.6
   TPP + ALCTT ⇌ Pyruvate + 2-Hydroxyethyl-ThPP  (cytosol)

225. (2S)-2-{[1-(R)-carboxyethyl]amino}pentanoate dehydrogenase (NAD+,, EC 1.5.1.28
   NADH + Pyruvate + H+ + L-Norvaline → H2O + NAD + (2S)-2-{[1-(R)-Carboxyethyl]amino}pentanoate  (cytosol)

226. Phosphoenolpyruvate:protein-L-histidine N-pros-phosphotransferase, EC 2.7.3.9
   Pyruvate + H+ + Protein N-pros-phosphohistidine → Phosphoenolpyruvate + Protein histidine  (cytosol)

227. CTP:pyruvate O2-phosphotransferase, EC 2.7.1.40
   Phosphoenolpyruvate + CDP → Pyruvate + CTP  (cytosol)

228. 4-oxalcitromalate aldolase, EC 4.1.3.17
   4-oxalcitromalate ⇌ Pyruvate + Oxaloacetate  (cytosol)

229. rxn90004, EC 2.7.1.40
   Pyruvate + dCTP ⇌ Phosphoenolpyruvate + dCDP  (cytosol)

230. UTP:pyruvate O2-phosphotransferase, EC 2.7.1.40
   UDP + Phosphoenolpyruvate → Pyruvate + UTP  (cytosol)

231. rxn90005, EC 2.7.1.40
   Pyruvate + TTP ⇌ Phosphoenolpyruvate + dTDP  (cytosol)

232. ITP:pyruvate O2-phosphotransferase, EC 2.7.1.40
   Phosphoenolpyruvate + IDP → Pyruvate + ITP  (cytosol)

233. ITP:D-fructose-6-phosphate 1-phosphotransferase, EC 2.7.1.11
   ITP + D-fructose-6-phosphate → IDP + D-fructose-1,6-bisphosphate  (cytosol)

234. adentylate kinase (ITP), EC 2.7.4.3
   AMP + ITP ⇌ ADP + IDP  (cytosol)

235. ITP:Sedoheptulose 7-phosphate 1-phosphotransferase, EC 2.7.1.11
   ITP + Sedoheptulose7-phosphate → IDP + Sedoheptulose 1,7-bisphosphate  (cytosol)

236. N-Acylneuraminate 9-phosphate pyruvate-lyase, EC 2.5.1.57
   H2O + Phosphoenolpyruvate + N-Acyl-D-mannosamine 6-phosphate → Phosphate + H+ + N-Acylneuraminate 9-phosphate  (cytosol)

237. UTP:D-fructose-6-phosphate 1-phosphotransferase, EC 2.7.1.11
   UTP + D-fructose-6-phosphate → UDP + D-fructose-1,6-bisphosphate  (cytosol)

238. UTP:Sedoheptulose 7-phosphate 1-phosphotransferase, EC 2.7.1.11
   UTP + Sedoheptulose7-phosphate → UDP + Sedoheptulose 1,7-bisphosphate  (cytosol)

239. UDP-N-acetylglucosamine diphosphorylase, EC 2.7.7.23
   UTP + N-Acetyl-D-glucosamine1-phosphate ⇌ PPi + UDP-N-acetyl-D-galactosamine  (cytosol)

240. UDP-N-acetyl-D-galactosamine:D-glucuronyl-N-acetyl-1,3-beta-D-, EC 2.4.1.175
   UDP-N-acetyl-D-galactosamine + D-Glucuronyl-N-acetyl-1,3-beta-D-galactosaminylproteoglycan ⇌ UDP + N-Acetyl-beta-D-galactosaminyl-1,4-beta-D-glucuronyl-N-acetyl-1,3- beta-D-galactosaminylproteoglycan  (cytosol)

241. UDP-N-acetyl-D-galactosamine pyrophosphohydrolase (periplasm), EC 3.6.1.45
   H2O + UDP-N-acetyl-D-galactosamine → UMP + N-Acetyl-D-galactosamine 1-phosphate  (cytosol)

242. UDPMurAc(oyl-L-Ala-D-gamma-Glu-L-Lys-D-Ala-D-Ala):undecaprenyl-, EC 2.7.8.13
   Undecaprenylphosphate + UDP-N-acetylmuramoyl-L-alanyl-D-glutamyl-L-lysyl-D-alanyl-D-alanine ⇌ UMP + N-acetylmuramoyl-L-alanyl-D-glutamyl-L-lysyl-D-alanyl-D-alanine-diphosphoundecaprenol  (cytosol)

243. UDP-N-acetylglucosamine-N-acetylmuramyl-(pentapeptide)pyrophosphoryl-undecaprenol N-acetylglucosamine transferase, EC 2.4.1.227
   UDP-N-acetylglucosamine + N-acetylmuramoyl-L-alanyl-D-glutamyl-L-lysyl-D-alanyl-D-alanine-diphosphoundecaprenol ⇌ UDP + Undecaprenyl-diphospho-N-acetylmuramoyl-(N-acetylglucosamine)-L-alanyl-D-glutamyl-L-lysyl-D-alanyl-D-alanine  (cytosol)

244. Undecaprenyl-diphospho-N-acetylmuramoyl-(N-acetylglucosamine)-, EC 6.3.1.2
   ATP + NH3 + Undecaprenyl-diphospho-N-acetylmuramoyl-(N-acetylglucosamine)-L-alanyl-D-glutamyl-L-lysyl-D-alanyl-D-alanine → ADP + Phosphate + H+ + Undecaprenyl-diphospho-N-acetylmuramoyl-(N-acetylglucosamine)-L-alanyl-D-glutaminyl-L-lysyl-D-alanyl-D-alanine  (cytosol)

245. L-Alanyl-tRNA:UDP-N-acetylmuramoyl-L-alanyl-D-glutamyl-L-lysyl-D-, EC 2.3.2.10
   Undecaprenyl-diphospho-N-acetylmuramoyl-(N-acetylglucosamine)-L-alanyl-D-glutaminyl-L-lysyl-D-alanyl-D-alanine + 5 Glycyl-tRNA(Gly) → 5 H+ + Undecaprenyl-diphospho-N-acetylmuramoyl-(N-acetylglucosamine)-L- alanyl-D-glutaminyl-L-lysyl-(glycyl)5-D-alanyl-D-alanine + 5 tRNA(Gly)  (cytosol)

246. L-Alanyl-tRNA:UDP-N-acetylmuramoyl-L-alanyl-D-glutamyl-L-lysyl-D-, EC 2.3.2.10
   4 H+ + Undecaprenyl-diphospho-N-acetylmuramoyl-(N-acetylglucosamine)-L- alanyl-D-isoglutaminyl-L-lysyl-(glycyl)5-D-alanyl-D-alanine + 5 tRNA(Gly) → Undecaprenyl-diphospho-N-acetylmuramoyl-(N-acetylglucosamine)-L-alanyl-D-isoglutaminyl-L-lysyl-D-alanyl-D-alanine + 5 Glycyl-tRNA(Gly)  (cytosol)

247. L-Alanyl-tRNA:UDP-N-acetylmuramoyl-L-alanyl-D-glutamyl-L-lysyl-D-, EC 2.3.2.10
   Undecaprenyl-diphospho-N-acetylmuramoyl-(N-acetylglucosamine)-L-alanyl-D-glutaminyl-meso-2,6-diaminopimeloyl-D-alanyl-D-alanine + 5 Glycyl-tRNA(Gly) → 5 H+ + Undecaprenyl-diphospho-N-acetylmuramoyl-(N-acetylglucosamine)-L- alanyl-D-glutaminyl-meso-2,6-diaminopimeloyl-(glycyl)5-D-alanyl-D- alanine + 5 tRNA(Gly)  (cytosol)

248. N-acetyl-D-galactosamine 1-phosphatase (periplasm), EC 3.1.3.10
   H2O + N-Acetyl-D-galactosamine 1-phosphate → Phosphate + H+ + N-Acetyl-D-chondrosamine  (cytosol)

249. L-aspartate:NAD+ oxidoreductase (deaminating), EC 1.4.1.21
   NADH + NH3 + Oxaloacetate + H+ → H2O + NAD + L-Aspartate  (cytosol)

250. L-aspartate:NADP+ oxidoreductase (deaminating), EC 1.4.1.21
   NADPH + NH3 + Oxaloacetate + H+ → H2O + NADP + L-Aspartate  (cytosol)

251. CTP:D-fructose-6-phosphate 1-phosphotransferase, EC 2.7.1.11
   CTP + D-fructose-6-phosphate → CDP + D-fructose-1,6-bisphosphate  (cytosol)

252. CTP:Sedoheptulose 7-phosphate 1-phosphotransferase, EC 2.7.1.11
   CTP + Sedoheptulose7-phosphate → CDP + Sedoheptulose 1,7-bisphosphate  (cytosol)

253. CTP:N-acylneuraminate cytidylyltransferase, EC 2.7.7.43
   CTP + N-Acylneuraminate → PPi + CMP-N-acylneuraminate  (cytosol)

254. ribonucleoside-triphosphate reductase (CTP) (flavodoxin)
   CTP + flavodoxin (reduced) ⇌ H2O + dCTP + flavodoxin (oxidized)  (cytosol)

255. flavodoxin reductase (NADPH), EC 1.18.1.2
   NADPH + H+ + flavodoxin (oxidized) ⇌ NADP + flavodoxin (reduced)  (cytosol)

256. ribonucleoside-triphosphate reductase (ATP) (flavodoxin)
   ATP + flavodoxin (reduced) ⇌ H2O + dATP + flavodoxin (oxidized)  (cytosol)

257. rxn90003, EC 2.7.2.3
   H+ + dATP + 3-Phosphoglycerate ⇌ dADP + 1,3-Bisphospho-D-glycerate  (cytosol)

258. rxn90002, EC 2.7.2.3
   H+ + 3-Phosphoglycerate + dGTP ⇌ 1,3-Bisphospho-D-glycerate + dGDP  (cytosol)

259. mevalonate kinase (ctp), EC 2.7.1.36
   CTP + Mevalonic acid → CDP + 5-phosphomevalonate  (cytosol)

260. phosphopantothenate-cysteine ligase, EC 6.3.2.5
   CTP + L-Cysteine + 4-phosphopantothenate → Phosphate + H+ + CDP + (R)-4'-Phosphopantothenoyl-L-cysteine  (cytosol)

261. (S)-2-Aceto-2-hydroxybutanoate pyruvate-lyase (carboxylating), EC 2.2.1.6
   2-Oxobutyrate + 2-Hydroxyethyl-ThPP → TPP + 2-Aceto-2-hydroxybutanoate  (cytosol)

262. D-xylulose-5-phosphate:thiamin diphosphate, EC 2.2.1.1, 2.2.1.3
   TPP + D-Xylulose5-phosphate ⇌ Glyceraldehyde3-phosphate + 2-(1,2-Dihydroxyethyl)-TPP  (cytosol)

263. D-Sedoheptulose-7-phosphate:thiamin diphosphate, EC 2.2.1.1
   TPP + Sedoheptulose7-phosphate ⇌ ribose-5-phosphate + 2-(1,2-Dihydroxyethyl)-TPP  (cytosol)

264. thiamin diphosphatase, extracellular, EC 3.1.3.2
   2 H2O + TPP → 2 Phosphate + 2 H+ + Thiamin  (cytosol)

265. proline oxidase, EC 1.5.1.2
   L-Proline + Ubiquinone-8 → H+ + 1-Pyrroline-5-carboxylate + Ubiquinol-8  (cytosol)

266. Taurodeoxycholate amidohydrolase, EC 3.5.1.24
   H2O + Taurodeoxycholate ⇌ Taurine + Deoxycholate  (cytosol)

267. D-Mannose-6-phosphate ketol-isomerase, EC 5.3.1.8
   D-mannose-6-phosphate ⇌ D-fructose-6-phosphate  (cytosol)

268. Pyrophosphate:D-fructose-6-phosphate 1-phosphotransferase, EC 2.7.1.90
   PPi + D-fructose-6-phosphate → Phosphate + H+ + D-fructose-1,6-bisphosphate  (cytosol)

269. D-Glucose-6-phosphate ketol-isomerase, EC 5.3.1.9
   D-glucose-6-phosphate ⇌ D-fructose-6-phosphate  (cytosol)

270. trans-1,2-dihydrobenzene-1,2-diol:NADP+ oxidoreductase, EC 1.3.1.20
   NADP + trans-1,2-Dihydrobenzene-1,2-diol → NADPH + H+ + Catechol  (cytosol)

271. 1,6-dihydroxycyclohexa-2,4-diene-1-carboxylate:NAD+ oxidoreductase, EC 1.3.1.25
   NAD + 1,2-Dihydroxycyclohexa-3,5-diene-1-carboxylate → NADH + CO2 + Catechol  (cytosol)

272. 6-Phospho-beta-D-glucosyl-(1,4)-D-gluxose glucohydrolase, EC 3.2.1.86
   H2O + cellobiose 6-phoshate → D-Glucose + D-glucose-6-phosphate  (cytosol)

273. xylose isomerase, EC 5.3.1.5
   D-Glucose ⇌ D-Fructose  (cytosol)

274. ATP:D-fructose 6-phosphotransferase, EC 2.7.1.1, 2.7.1.4
   ATP + D-Fructose → ADP + D-fructose-6-phosphate  (cytosol)

275. Amylomaltase (maltohexaose), EC 2.4.1.25
   Maltose + Maltohexaose ⇌ D-Glucose + Maltoheptaose  (cytosol)

276. Glucokinase, EC 2.7.1.2
   ATP + D-Glucose → ADP + beta-D-Glucose 6-phosphate  (cytosol)

277. beta-glucosidase (methyl-alpha-D-glucoside), EC 3.2.1.21
   H2O + alpha-Methyl-D-glucoside ⇌ D-Glucose + Methanol  (cytosol)

278. beta-glucosidase, EC 3.2.1.21
   H2O + beta-Methylglucoside ⇌ D-Glucose + Methanol  (cytosol)

279. Hydorogen-peroxide:hydrogen-peroxide oxidoreductase, EC 1.11.1.6, 1.11.1.7
   H2O2 + Methanol → 2 H2O + Formaldehyde  (cytosol)

280. Protein-L-glutamate-O4-methyl-ester acylhydrolase, EC 3.1.1.61
   H2O + Protein glutamate methyl ester ⇌ H+ + Methanol + Protein glutamate  (cytosol)

281. S-Adenosyl-L-methionine:protein-L-glutamate O-methyltransferase, EC 2.1.1.80
   S-Adenosyl-L-methionine + Protein glutamate → S-Adenosyl-homocysteine + Protein glutamate methyl ester  (cytosol)

282. 1L-myo-Inositol-1-phosphate lyase (isomerizing), EC 5.5.1.4
   Inositol 1-phosphate ⇌ D-glucose-6-phosphate  (cytosol)

283. Glycerophosphodiester glycerophosphohydrolase, EC 3.1.4.46
   H2O + Glycerophosphodiester → Alcohol + Glycerol-3-phosphate  (cytosol)

284. thiol-containing-reductant:hydroperoxide oxidoreductase, EC 1.11.1.15
   H2O + Alcohol + R-S-S-R → 2 RSH + ROOH  (cytosol)

285. thiol-containing-reductant:hydroperoxide oxidoreductase, EC 1.11.1.15
   2 RSH + ROOH ⇌ H2O + ROH + R-S-S-R  (cytosol)

286. Glycerone phosphate phosphohydrolase (alkaline optimum), EC 3.1.3.1
   H2O + Glycerone-phosphate → Phosphate + H+ + Glycerone  (cytosol)

287. Dethiobiotin:sulfur sulfurtransferase, EC 2.8.1.6
   2 S + Dethiobiotin → BIOT + H2S  (cytosol)

288. Biotin:apo-[acetyl-CoA:carbondioxide ligase (ADP-forming)] ligase, EC 6.3.4.15
   ATP + H+ + BIOT + Apo-[acetyl-CoA carboxylase] → PPi + AMP + Holo-[acetyl-CoA carboxylase]  (cytosol)

289. protein N6-(octanoyl)lysine:sulfur sulfurtransferase, EC 2.8.1.8
   2 S-Adenosyl-L-methionine + 2 H2S + Protein N6-(octanoyl)lysine → 2 L-Methionine + 2 5'-Deoxyadenosine + Protein N6-(lipoyl)lysine  (cytosol)

290. Formate acetyltransferase-glycine, EC 1.97.1.4
   S-Adenosyl-L-methionine + Dihydroflavodoxin + [Formate C-acetyltransferase]-glycine ⇌ L-Methionine + 5'-Deoxyadenosine + Flavodoxin semiquinone + [Formate C-acetyltransferase]-glycin-2-yl radical  (cytosol)

291. L-methionine:thioredoxin-disulfide S-oxidoreductase, EC 1.8.4.11, 1.8.4.13
   H2O + L-Methionine + trdox ⇌ trdrd + L-Methionine (S)-S-oxide  (cytosol)

292. APSPTi, EC 1.8.4.10
   APS + trdrd → AMP + Sulfite + trdox  (cytosol)

293. peptide-L-methionine:thioredoxin-disulfide S-oxidoreductase, EC 1.8.4.11
   H2O + trdox + Peptide-L-methionine ⇌ trdrd + Peptide-L-methionine (S)-S-oxide  (cytosol)

294. cysteine synthase (Thiosulfate), EC 4.2.99.8, 2.5.1.47, 2.5.1.49
   H2S2O3 + O-Acetyl-L-serine + trdrd → Acetate + Sulfite + L-Cysteine + trdox  (cytosol)

295. peptide-methionine:thioredoxin-disulfide S-oxidoreductase, EC 1.8.4.12
   H2O + trdox + Peptide-L-methionine ⇌ trdrd + Peptide-L-methionine (R)-S-oxide  (cytosol)

296. 2'-Deoxyribonucleoside diphosphate:oxidized-thioredoxin, EC 1.17.4.1
   trdrd + Ribonucleoside diphosphate → H2O + 2'-Deoxyribonucleoside diphosphate + trdox  (cytosol)

297. L-methionine:thioredoxin-disulfide S-oxidoreductase [L-methionine, EC 1.8.4.14
   H2O + L-Methionine + trdox ⇌ trdrd + L-Methionine (R)-S-oxide  (cytosol)

298. 2'-Deoxyribonucleoside triphosphate:oxydized-thioredoxin, EC 1.17.4.2
   Ribonucleoside triphosphate + trdrd → H2O + 2'-Deoxyribonucleoside triphosphate + trdox  (cytosol)

299. D-Galactose:NAD+ 1-oxidoreductase, EC 1.1.1.21
   NADH + Dulcose → NAD + 3 H+ + Galactose  (cytosol)

300. D-Galactose:oxygen 6-oxidoreductase, EC 1.1.3.9
   O2 + Galactose → H2O2 + D-galacto-Hexodialdose  (cytosol)

301. aldose-1-epimerase, EC 5.1.3.3
   beta D-Galactose ⇌ Galactose  (cytosol)

302. D-Galactose:NADP+ 1-oxidoreductase, EC 1.1.1.21
   NADPH + Dulcose → NADP + 3 H+ + Galactose  (cytosol)

303. sn-Glycero-3-phospho-1-inositol glycerophosphohydrolase, EC 3.1.4.44, 3.1.4.46
   H2O + sn-glycero-3-Phospho-1-inositol → Glycerol-3-phosphate + L-Inositol  (cytosol)

304. Phenol sulfate sulfohydrolase, EC 3.1.6.1
   H2O + Arylsulfate → Sulfate + H+ + Phenol  (cytosol)

305. Sulfate adenyltransferase, EC 2.7.7.4
   H2O + ATP + GTP + Sulfate → Phosphate + PPi + GDP + APS  (cytosol)

306. S-(5-deoxy-D-ribos-5-yl)-L-homocysteine homocysteine-lyase, EC 4.4.1.21
   H2O + S-Ribosylhomocysteine → D-Ribose + Homocysteine  (cytosol)

307. N-D-ribosylpurine ribohydrolase, EC 3.2.2.1
   H2O + Nebularine ⇌ D-Ribose + Purine  (cytosol)

308. Purine nucleoside:orthophosphate ribosyltransferase, EC 2.4.2.1
   Phosphate + H+ + Nebularine ⇌ Purine + Ribose 1-phosphate  (cytosol)

309. Pyrimidine-nucleoside:orthophosphate alpha-D-ribosyltransferase, EC 2.4.2.2
   Phosphate + N-D-Ribosylpyrimidine ⇌ Pyrimidine + Ribose 1-phosphate  (cytosol)

310. citrate hydro-lyase, EC 4.2.1.3
   Citrate ⇌ Isocitrate  (cytosol)

311. Cellobiose 2-epimerase, EC 5.1.3.11
   CELB ⇌ D-Glucosyl-D-mannose  (cytosol)

312. alpha-D-Glucosiduronate glucuronohydrolase, EC 3.2.1.139
   H2O + alpha-D-Glucuronoside → Alcohol + Glucuronate  (cytosol)

313. Bilirubin beta-diglucuronide glucuronosohydrolase, EC 1.-.-.-, 3.2.1.31
   2 H2O + 6 H+ + Bilirubin-bisglucuronoside + Donor ⇌ 2 Glucuronate + D-Urobilinogen + Oxidized donor  (cytosol)

314. Lactose 6-phosphate galactohydrolase, EC 3.2.1.23
   H2O + Lactose-6-phosphate → Phosphate + H+ + LACT  (cytosol)

315. Lactose galactohydrolase, EC 3.2.1.108, 3.2.1.23
   H2O + LACT → D-Glucose + Galactose  (cytosol)

316. butanoate:NAD+ delta2-oxidoreductase, EC 1.3.1.31
   NADH + H+ + 2-Butenoate → NAD + Butyrate  (cytosol)

317. Isomaltose 6-alpha-D-glucanohydrolase, EC 3.2.1.10
   H2O + Brachiose → 2 D-Glucose  (cytosol)

318. N-Acyl-O-acetylneuraminate O-acetylesterase, EC 3.1.1.53
   H2O + N-Acetyl-O-acetylneuraminate → Acetate + H+ + Neu5Ac  (cytosol)

319. 3beta-Hydroxyandrost-5-en-17-one:NADP+ 3-oxidoreductase, EC 1.1.1.145, 5.3.3.1
   NADP + DHA ⇌ NADPH + H+ + Androstenedione  (cytosol)

320. omega-N-(ADP-D-ribosyl)-L-arginine ADP-ribosylhydrolase, EC 3.2.2.19
   H2O + N(omega)-(ADP-D-ribosyl)-L-arginine ⇌ L-Arginine + ADPribose  (cytosol)

321. protein-omega-N-(ADP-D-ribosyl)-L-arginine ADP-ribosylhydrolase, EC 3.2.2.19
   H2O + Protein-Nomega-(ADP-D-ribosyl)-L-arginine ⇌ ADPribose + L-Arginyl-protein  (cytosol)

322. N-Sulfo-D-glucosamine sulfohydrolase, EC 3.10.1.1
   H2O + N-Sulfo-D-glucosamine → Sulfate + GLUM  (cytosol)

323. 3-Hydroxy-2-methylpropanoate:NAD+ oxidoreductase, EC 1.1.1.31, 1.1.1.35
   NADH + H+ + 3-Oxo-2-methylpropanoate → NAD + 3-Hydroxyisobutyrate  (cytosol)

324. Pyrimidine-5'-nucleotide phosphoribo(deoxyribo)hydrolase, EC 3.2.2.10
   H2O + Pyrimidine 5'-nucleotide → 3 H+ + ribose-5-phosphate + Pyrimidine  (cytosol)

325. Pregnenolone:NADP+ 3-oxidoreductase, EC 1.1.1.145, 5.3.3.1
   NADP + Pregnenolone ⇌ NADPH + H+ + Progesterone  (cytosol)

326. ATP:streptomycin 3''-adenylyltransferase, EC 2.7.7.47
   ATP + Streptomycin → PPi + 3''-Adenylylstreptomycin  (cytosol)

327. Shikimate:NADP+ 5-oxidoreductase, EC 1.1.1.25
   NADPH + H+ + 5-Dehydroshikimate → NADP + Shikimate  (cytosol)

328. Allantoin amidohydrolase, EC 3.5.2.5
   H2O + Allantoin → H+ + Allantoate  (cytosol)

329. Citramalyl-CoA hydro-lyase, EC 4.2.1.56
   Citramalyl-CoA ⇌ H2O + Itaconyl-CoA  (cytosol)

330. Testosterone delta5-delat4-isomerase, EC 1.1.1.145, 5.3.3.1
   NADPH + H+ + Testosterone ⇌ NADP + Androstenediol  (cytosol)

331. L-Arabinono-1,5-lactone lactonohydrolase, EC 3.1.1.17
   H2O + L-Arabinono-1,5-lactone → H+ + L-Arabinonate  (cytosol)

332. Lactaldehyde:NAD+ 1-oxidoreductase, EC 1.1.1.21
   NADH + H+ + 2-Oxopropanal → NAD + Lactaldehyde  (cytosol)

333. Propane-1,2-diol:NAD+ 1-oxidoreductase, EC 1.1.1.21
   NADPH + H+ + Lactaldehyde → NADP + 1,2-Propanediol  (cytosol)

334. Cyclopentanol:NAD+ oxidoreductase, EC 1.1.1.163
   NADH + H+ + Cyclopentanone → NAD + Cyclopentanol  (cytosol)

335. 5alpha-cholestan-3-one:NADP+ delta7-oxidoreductase, EC 1.3.1.22
   NADPH + H+ + Cholestenone → NADP + 5alpha-Cholestan-3-one  (cytosol)

336. 3-Oxo-delta5-steroid delta5-delat4-isomerase, EC 5.3.3.1
   3-Oxo-delta5-steroid ⇌ 3-Oxo-delta4-steroid  (cytosol)

337. Hydorogen-peroxide:hydrogen-peroxide oxidoreductase, EC 1.11.1.6
   3 O2 + 2 3-Hydroxyanthranilate → 3 H2O2 + Cinnavalininate  (cytosol)

338. 2-Acyl-sn-glycero-3-phosphocholine acylhydrolase, EC 3.1.1.5
   H2O + 3-Lysolecithin → Carboxylic acid + H+ + Glycerophosphocholine  (cytosol)

339. (R)-10-Hydroxystearate 10-hydro-lyase, EC 4.2.1.53
   H2O + Oleate → (R)-10-Hydroxystearate  (cytosol)